A KEGG organism pathway
Organism: Psychrobacter sp. PAMC27889 (Prokaryotes > Bacteria > other Gammaproteobacteria > Psychrobacter)
The steps and any description are KEGG's general ones. This genome's genes are matched to them by orthology.
Only part of this genome's gene assignments is listed here.

## Reactions
Nitrite => Ammonia. Ammonia + 3 NAD+ + 2 H2O <=> Nitrite + 3 NADH + 3 H+ (R00787, EC 1.7.1.15, 1.7.1.4). Catalysed by nitrite reductase (NADH) large subunit: nirB (E5677_07365); nitrite reductase (NADH) small subunit: nirD (E5677_07370); nitrite reductase [NAD(P)H] large subunit: E5677_07350.
Nitrite => Ammonia. Ammonia + 3 NADP+ + 2 H2O <=> Nitrite + 3 NADPH + 3 H+ (R00789, EC 1.7.1.4). Catalysed by nitrite reductase [NAD(P)H] large subunit: E5677_07350.
Ammonia => L-Glutamine. ATP + L-Glutamate + Ammonia <=> ADP + Orthophosphate + L-Glutamine (R00253, EC 6.3.1.2). Catalysed by glutamine synthetase: glnA (E5677_06195).
L-Glutamate <=> Ammonia. L-Glutamate + NAD+ + H2O <=> 2-Oxoglutarate + Ammonia + NADH + H+ (R00243, EC 1.4.1.2). Catalysed by glutamate dehydrogenase: E5677_06420.
L-Glutamate <=> Ammonia. L-Glutamate + NADP+ + H2O <=> 2-Oxoglutarate + Ammonia + NADPH + H+ (R00248, EC 1.4.1.13, 1.4.1.4). Catalysed by glutamate dehydrogenase (NADP+): E5677_05410; glutamate synthase (NADPH) large chain: gltB (E5677_01360); glutamate synthase (NADPH) small chain: E5677_01365.
L-Glutamine => L-Glutamate. 2 L-Glutamate + NADP+ <=> L-Glutamine + 2-Oxoglutarate + NADPH + H+ (R00114, EC 1.4.1.13). Catalysed by glutamate synthase (NADPH) large chain: gltB; glutamate synthase (NADPH) small chain: E5677_01365.
CO2 => HCO3-. HCO3- + H+ <=> CO2 + H2O (R10092, EC 4.2.1.1). Catalysed by carbonic anhydrase: E5677_12075.
2-Nitropropane => Nitrite. Ethylnitronate + Oxygen + Reduced FMN <=> Acetaldehyde + Nitrite + FMN + H2O (R00025, EC 1.13.12.16). Catalysed by nitronate monooxygenase: E5677_13290.

The pathway described above: Nitrogen metabolism - Psychrobacter sp. PAMC27889
KEGG pathway psyp00910
Class: Metabolism > Energy metabolism
